# Cardiolipin Biosynthesis CL(15:0/a-15:0/16:0/21:0) (SMP0300347)

Organism: Mus musculus
Category: Metabolite Pathway / Metabolic

## Description
Cardiolipin (CL) is an important component of the inner mitochondrial membrane where it constitutes about 20% of the total lipid composition. It is essential for the optimal function of numerous enzymes that are involved in mitochondrial energy metabolism (Wikipedia). Cardiolipin biosynthesis occurs mainly in the mitochondria, but there also exists an alternative synthesis route for CDP-diacylglycerol that takes place in the endoplasmic reticulum. This second route may supplement this pathway. All membrane-localized enzymes are coloured dark green in the image. First, dihydroxyacetone phosphate (or glycerone phosphate) from glycolysis is used by the cytosolic enzyme glycerol-3-phosphate dehydrogenase [NAD(+)] to synthesize sn-glycerol 3-phosphate. Second, the mitochondrial outer membrane enzyme glycerol-3-phosphate acyltransferase esterifies an acyl-group to the sn-1 position of sn-glycerol 3-phosphate to form 1-acyl-sn-glycerol 3-phosphate (lysophosphatidic acid or LPA). Third, the enzyme 1-acyl-sn-glycerol-3-phosphate acyltransferase converts LPA into phosphatidic acid (PA or 1,2-diacyl-sn-glycerol 3-phosphate) by esterifying an acyl-group to the sn-2 position of the glycerol backbone. PA is then transferred to the inner mitochondrial membrane to continue cardiolipin synthesis. Fourth, magnesium-dependent phosphatidate cytidylyltransferase catalyzes the conversion of PA into CDP-diacylglycerol. Fifth, CDP-diacylglycerol--glycerol-3-phosphate 3-phosphatidyltransferase synthesizes phosphatidylglycerophosphate (PGP). Sixth, phosphatidylglycerophosphatase and protein-tyrosine phosphatase dephosphorylates PGP to form phosphatidylglycerol (PG). Last, cardiolipin synthase catalyzes the synthesis of cardiolipin by transferring a phosphatidyl group from a second CDP-diacylglycerol to PG. It requires a divalent metal cation cofactor.

## References
PMID 3027100, PMID 3755721, PMID 3015943, PMID 1721057, PMID 16682971, PMID 16141072